One subsystem of AGORA2 Clostridium clostridioforme 90A4, a genome-scale metabolic model of Clostridium clostridioforme 90A4, version 2.01: 24 reactions and 71 genes.

1. Allose 6-phosphate isomerase, EC 5.3.1.6
   D-Allose 6-phosphate <-> Allulose 6-phosphate  (cytosol)
   Genes: WP_002584190.1

2. ATP:erythritol 4-phosphotransferase
   ATP + Erythritol <-> ADP + D-Erythritol 4-phosphate  (cytosol)
   Genes: WP_002585172.1 or HMPREF1081_RS12570 or HMPREF1081_RS20510

3. D-Fructose 1-Phosphate D-Glyceraldehyde-3-Phosphate-Lyase, EC 4.1.2.13
   D-Fructose 1-phosphate <-> Dihydroxyacetone phosphate + D-Glyceraldehyde  (cytosol)
   Genes: (HMPREF1081_RS03100 or HMPREF1081_RS16190 or HMPREF1081_RS18405 or HMPREF1081_RS07115 or HMPREF1081_RS06305 or HMPREF1081_RS18410 or HMPREF1081_RS04775) or WP_002584158.1
   Rhea 30854; KEGG R02568; MetaNetX MNXR99460

4. L-fuculose 1-phosphate aldolase, EC 4.1.2.17
   L-Fuculose 1-phosphate <-> Dihydroxyacetone phosphate + (S)-lactaldehyde  (cytosol)
   Genes: HMPREF1081_RS06605
   MetaNetX MNXR82812

5. Rhamnulose-1-phosphate aldolase, EC 4.1.2.19
   L-Rhamnulose 1-phosphate <-> Dihydroxyacetone phosphate + (S)-lactaldehyde  (cytosol)
   Genes: WP_002587568.1 or HMPREF1081_RS26645
   MetaNetX MNXR84117

6. Triokinase, EC 2.7.1.28
   ATP + D-Glyceraldehyde -> ADP + Glyceraldehyde 3-phosphate + proton  (cytosol)
   Genes: HMPREF1081_RS28720 or WP_002586067.1 or HMPREF1081_RS28540 or WP_002586035.1
   KEGG R01059; MetaNetX MNXR104940

7. Fructose-2, 6-Bisphosphate 2-Phosphatase, EC 3.1.3.46
   beta-D-fructofuranose 2,6-bisphosphate(4-) + Water -> D-Fructose 6-phosphate + hydrogenphosphate  (cytosol)
   Genes: HMPREF1081_RS08805
   KEGG R02731; MetaNetX MNXR99466

8. ADP:D-fructose-6-phosphate 1-phosphotransferase
   ADP + D-Fructose 6-phosphate <-> AMP + D-Fructose 1,6-bisphosphate + proton  (cytosol)
   Genes: HMPREF1081_RS07670 or HMPREF1081_RS03095 or WP_002583881.1 or HMPREF1081_RS10525 or HMPREF1081_RS22520 or HMPREF1081_RS15945 or HMPREF1081_RS15995 or HMPREF1081_RS07100 or WP_002585620.1 or WP_002586719.1 or WP_002585610.1

9. Mannose-6-Phosphate Isomerase, EC 5.3.1.8
   D-Mannose 6-phosphate <-> D-Fructose 6-phosphate  (cytosol)
   Genes: HMPREF1081_RS26070 or HMPREF1081_RS06875 or WP_002584695.1 or HMPREF1081_RS08290
   KEGG R01819; MetaNetX MNXR101382

10. L-fucose isomerase, EC 5.3.1.25
   L-fucose <-> L-fuculose  (cytosol)
   Genes: WP_002584160.1 or HMPREF1081_RS04060
   MetaNetX MNXR2192

11. L-fuculokinase, EC 2.7.1.51
   ATP + L-fuculose -> ADP + L-Fuculose 1-phosphate + proton  (cytosol)
   Genes: HMPREF1081_RS04065
   MetaNetX MNXR2193

12. Fucokinase, EC 2.7.1.52
   ATP + L-fucose -> ADP + L-Fucose 1-phosphate + proton  (cytosol)
   Genes: WP_038259197.1 or HMPREF1081_RS20605
   MetaNetX MNXR99595

13. mannose-1-phosphate guanylyltransferase, EC 2.7.7.13
   GTP + proton + D-Mannose 1-phosphate -> GDP-alpha-D-mannose(2-) + Diphosphate  (cytosol)
   Genes: WP_002587322.1 or WP_002587322.1
   Rhea 15232; KEGG R00885; MetaNetX MNXR101375

14. Mannose-1-Phosphate Guanylyltransferase (GDP), EC 2.7.7.22
   GDP + proton + D-Mannose 1-phosphate -> GDP-alpha-D-mannose(2-) + hydrogenphosphate  (cytosol)
   Genes: HMPREF1081_RS05915 or HMPREF1081_RS05915
   Rhea 12908; KEGG R00883; MetaNetX MNXR101376

15. Alpha-galactosidase (EC 3.2.1.22)
   Water + mannotriose (beta-1,4) <-> D-Galactose + Melibiose  (cytosol)
   Genes: HMPREF1081_RS05140 or HMPREF1081_RS06990 or WP_002584232.1 or WP_002584487.1 or HMPREF1081_RS04235 or HMPREF1081_RS03705 or HMPREF1081_RS13235
   MetaNetX MNXR79744

16. mannitol:NAD+ 1-oxidoreductase
   D-Mannitol + Nicotinamide adenine dinucleotide <-> proton + D-Mannose + Nicotinamide adenine dinucleotide - reduced  (cytosol)
   Genes: WP_002585671.1 or WP_002587774.1

17. Hexokinase (D-Mannose:ATP), EC 2.7.1.1, 2.7.1.7
   ATP + D-Mannose -> ADP + proton + D-Mannose 6-phosphate  (cytosol)
   Rhea 11031; KEGG R01326; MetaNetX MNXR95795

18. Phosphomannomutase, EC 5.4.2.8
   D-Mannose 1-phosphate <-> D-Mannose 6-phosphate  (cytosol)
   Genes: HMPREF1081_RS05910
   Rhea 11143; KEGG R01818; MetaNetX MNXR101729

19. L-rhamnose isomerase, EC 5.3.1.14
   L-Rhamnose <-> L-Rhamnulose  (cytosol)
   Genes: (HMPREF1081_RS26640 or WP_002587567.1) or (WP_002587567.1 or HMPREF1081_RS26640)
   MetaNetX MNXR4630

20. rhamnulokinase, EC 2.7.1.5
   ATP + L-Rhamnulose -> ADP + proton + L-Rhamnulose 1-phosphate  (cytosol)
   Genes: WP_002587565.1 or HMPREF1081_RS23335 or HMPREF1081_RS26630
   MetaNetX MNXR4631

21. D-Sorbitol Dehydrogenase (D-Fructose Producing), EC 1.1.1.14, 1.1.1.15
   Nicotinamide adenine dinucleotide + D-glucitol -> D-Fructose + proton + Nicotinamide adenine dinucleotide - reduced  (cytosol)
   Genes: HMPREF1081_RS19135 or HMPREF1081_RS28245
   KEGG R00875; MetaNetX MNXR104283

22. Hexokinase (D-Fructose:ATP), EC 2.7.1.1, 2.7.1.4
   ATP + D-Fructose -> ADP + D-Fructose 6-phosphate + proton  (cytosol)
   KEGG R00867; MetaNetX MNXR100614

23. xylose isomerase, EC 5.3.1.5
   D-glucose <-> D-Fructose  (cytosol)
   Genes: (HMPREF1081_RS07095 or WP_002588454.1 or WP_002586145.1 or WP_002588548.1 or WP_002586103.1 or WP_002588174.1 or WP_002586102.1) or (HMPREF1081_RS13215 or HMPREF1081_RS06660 or WP_002585462.1)
   MetaNetX MNXR93649

24. salicylaldehyde:NAD+ oxidoreductase
   Water + Nicotinamide adenine dinucleotide + Salicylaldehyde <-> 2 proton + Nicotinamide adenine dinucleotide - reduced + Salicylic acid, o-Hydroxybenzoic acid  (cytosol)
   Genes: HMPREF1081_RS04705 or WP_002583313.1

Subsystem: Fructose and mannose metabolism